Folate biosynthesis in Gardnerella vaginalis
Subsystem of 2702.178 (emmamglass/bacterialvaginosis_interactions), a genome-scale metabolic model of Gardnerella vaginalis. It holds 8 reactions and 5 genes.
The model file names no subsystems; reactions are grouped by the subsystem or pathway that their identifiers have in BiGG, VMH, KEGG or MetaCyc, so a group may be only a fragment of its pathway.
Gene identifiers with a prefix, such as rha:RHA1_ro06665, appear to be sequence matches in KEGG and can belong to other species.

1. Aminodeoxychorismate Synthase, EC 2.6.1.85
   L-Glutamine + Chorismate <=> L-Glutamate + ADC  (cytosol)
   Genes: rha:RHA1_ro06665 or hco:LOKO_02855

2. 7,8-dihydrofolate synthetase, EC 6.3.2.12, 6.3.2.17
   Dihydropteroate + ATP + L-Glutamate => ADP + Phosphate + H+ + Dihydrofolate  (cytosol)
   Genes: gvg:HMPREF0421_21186

3. Dihydroneopterin Aldolase, EC 4.1.2.25
   Dihydroneopterin <=> Glycolaldehyde + 6-hydroxymethyl dihydropterin  (cytosol)
   Genes: gvh:HMPREF9231_1112

4. 2-amino-4-hydroxy-6-hydroxymethyldihydropteridine diphosphokinase, EC 2.7.6.3
   6-hydroxymethyl dihydropterin + ATP <=> 2-Amino-4-hydroxy-6-hydroxymethyl-7-8-dihydropteridinediphosphate + AMP + 2 H+  (cytosol)
   Genes: gvh:HMPREF9231_1112

5. Gtp 8,9-Hydrolase, EC 3.5.4.16
   H2O + GTP => Formamidopyrimidine nucleoside triphosphate + H+  (cytosol)
   Genes: ful:C4N20_06915

6. Formamidopyrimidine Nucleoside Triphosphate Amidohydrolase, EC 3.5.4.16
   H2O + Formamidopyrimidine nucleoside triphosphate <=> 2,5-Diaminopyrimidine nucleoside triphosphate + Formate + H+  (cytosol)
   Genes: ful:C4N20_06915

7. 2,5-Diaminopyrimidine Nucleoside Triphosphate Mutase, EC 3.5.4.16
   2,5-Diaminopyrimidine nucleoside triphosphate <=> 2,5-Diamino-6-(5'-triphosphoryl-3',4'-trihydroxy-2'-oxopentyl)- amino-4-oxopyrimidine  (cytosol)
   Genes: ful:C4N20_06915

8. 2-Amino-4-Hydroxy-6-(Erythro-1,2,3-Trihydroxypropyl) Dihydropteridine Triphosphate Hydrolase, EC 3.5.4.16
   2,5-Diamino-6-(5'-triphosphoryl-3',4'-trihydroxy-2'-oxopentyl)- amino-4-oxopyrimidine => 7,8-Dihydroneopterin 3'-triphosphate + H2O  (cytosol)
   Genes: ful:C4N20_06915